Sulfur metabolism in Homo sapiens
Subsystem of RPMI_8226 (SysBioChalmers/EnzymeConstrained_humanModels), a genome-scale metabolic model of Homo sapiens. It holds 4 reactions and 4 genes.

reaction | equation | compartment | EC | gene rule | PMID
HMR_3861 | 3-sulfinoalanine + AKG + H+ -> 3-sulfinylpyruvic acid + glutamate | cytosol | 2.6.1.1 | GOT1 | -
HMR_4084 | H2O + PAP -> AMP + Pi | cytosol | 3.1.3.7 | BPNT2 or BPNT1 | 10224133
HMR_4187 | H2O + PAPS -> adenylyl sulfate + Pi | cytosol | 3.1.3.7 | BPNT2 or BPNT1 | 10224133
HMR_4701: S-Adenosyl-L-Methionine:Sarcosine N-Methyltransferase | dimethylglycine + H+ + SAH -> SAM + sarcosine | cytosol | 1.5.8.4 | SARDH | -

Genes: GOT1, BPNT2, BPNT1, SARDH